AGORA2 Escherichia coli KTE103: Phenylpropanoid biosynthesis
Organism: Escherichia coli KTE103
4 reactions and 2 genes.

reaction | equation | compartment | EC | gene rule | PMID
Coniferyl aldehyde:NADP oxidoreductase | Coniferaldehyde + H2O + NADP+ <=> Ferulate + 2 H+ + NADPH | cytosol | - | WP_001299679.1 or A1WQ_RS14795 | -
Coniferyl aldehyde:NAD oxidoreductase | Coniferaldehyde + H2O + NAD+ <=> Ferulate + 2 H+ + NADH | cytosol | - | A1WQ_RS14795 or WP_001299679.1 | -
sinapoyl aldehyde:NADP oxidoreductase | H2O + NADP+ + Sinapaldehyde <=> 2 H+ + NADPH + Sinapate | cytosol | - | A1WQ_RS14795 or WP_001299679.1 | -
sinapoyl aldehyde:NAD oxidoreductase | H2O + NAD+ + Sinapaldehyde <=> 2 H+ + NADH + Sinapate | cytosol | - | A1WQ_RS14795 or WP_001299679.1 | -